Streptomycin biosynthesis - Rickettsia rickettsii Hino
KEGG pathway rrn00521
Organism: Rickettsia rickettsii Hino (Prokaryotes > Bacteria > Alphaproteobacteria > Rickettsia)
Projected from a reference pathway through KEGG orthologs, so not all of it need apply to this organism.
Class: Metabolism > Biosynthesis of other secondary metabolites

Streptomycin is an aminocyclitol-aminoglycoside antibiotic produced by Streptomyces griseus. Streptomycin consists of aminocyclitol (streptidine), 6-deoxyhexose (streptose), and N-methyl-L-glucosamine moieties, which are formed by independent biosynthetic pathways. All of the moieties are derived from D-glucose. The streptidine moiety is synthesized via myo-inositol, which is then oxidized at C-1 and transaminated to give scyllo-inosamine. After phosphorylation, the compound is transamidinated by arginine. The same procedure is repeated at the C-3 position. The streptose moiety is made from D-glucose via a dTDP-glucose pathway. The exact biosynthetic route for the N-methyl-L-glucosamine moiety is unknown, though the biosynthetic gene cluster have been proposed.

## Reactions
* dTDP-4-dehydro-beta-L-rhamnose => dTDP-L-rhamnose. dTDP-L-rhamnose + NADP+ <=> dTDP-4-dehydro-beta-L-rhamnose + NADPH + H+ (R02777, EC 1.1.1.133). Catalysed by dTDP-4-dehydrorhamnose reductase: RPJ_02560.
* 1D-myo-Inositol 3-phosphate => myo-Inositol. 1D-myo-Inositol 3-phosphate + H2O <=> myo-Inositol + Orthophosphate (R01187, EC 3.1.3.25). Catalysed by myo-inositol-1(or 4)-monophosphatase: RPJ_01815.
